Galactose metabolism in Propionibacterium freudenreichii subsp freudenreichii DSM 20271
Subsystem of EMBL GEMs Propionibacterium freudenreichii subsp freudenreichii DSM 20271, a genome-scale metabolic model of Propionibacterium freudenreichii subsp freudenreichii DSM 20271. It holds 3 reactions and 1 gene.
The model file names no subsystems; reactions are grouped by the subsystem or pathway that their identifiers have in BiGG, VMH, KEGG or MetaCyc, so a group may be only a fragment of its pathway.

reaction | equation | compartment | EC | gene rule | PMID
GALT: Galactose 1 phosphate uridylyltransferase | Alpha-D-Galactose 1-phosphate + H+ + UTP ⇌ Diphosphate + UDPgalactose | cytosol | 2.7.7.64 | WP_013160713.1 | -
GLCAASE3: Beta-glucuronidase (tryptophanyl) | H2O + Tryptophanyl-beta-D-glucuronide → D-Glucuronate + H+ + L-Tryptophan | cytosol | - | - | -
GLCURT: Glucuronosyltransferase (tryptophanyl) | L-Tryptophan + UDP-D-glucuronate ⇌ UDP + Tryptophanyl-beta-D-glucuronide | cytosol | - | - | -